S25_minglc_871_04-11-2021 (andreas-wagner-uzh/community-assembly-2022): Nicotinate and nicotinamide metabolism
Organism: an organism or community that the file does not name
5 reactions.
The model file names no subsystems; reactions are grouped by the subsystem or pathway that their identifiers have in BiGG, VMH, KEGG or MetaCyc, so a group may be only a fragment of its pathway.

- Phosphate + Nicotinate D-ribonucleoside ⇌ H+ + Niacin + Ribose 1-phosphate in the cytosol. Nicotinate D-ribonucleoside:orthophosphate ribosyltransferase, no gene assigned.
- H2O + NADP + Niacin → NADPH + H+ + 6-Hydroxynicotinate in the cytosol. nicotinate:NADP+ 6-oxidoreductase (hydroxylating), no gene assigned.
- H2O + N-Ribosylnicotinamide → H+ + rib-D + Nicotinamide in the cytosol. N-Ribosylnicotinamide ribohydrolase, no gene assigned.
- H2O + Nicotinamide → NH3 + Niacin in the cytosol. Nicotinamide amidohydrolase, no gene assigned.
- PPi + Nicotinamide ribonucleotide ⇌ PRPP + Nicotinamide in the cytosol. Nicotinamide-nucleotide:pyrophosphate, no gene assigned.